Lactobacillus jensenii MD IIE-70(2) (Tjmoutinho/Lactobacillus): Starch and sucrose metabolism
Organism: Lactobacillus jensenii
9 reactions and 13 genes.
The model file names no subsystems; reactions are grouped by the subsystem or pathway that their identifiers have in BiGG, VMH, KEGG or MetaCyc, so a group may be only a fragment of its pathway.

1. alpha,alpha-Trehalose:orthophosphate beta-D-glucosyltransferase, EC 2.4.1.64
   Phosphate + TRHL <-> D-Glucose + beta-D-Glucose 1-phosphate  (cytosol)
   Genes: 1381119_._3_._peg_._1278 or 1381119_._3_._peg_._1279

2. Maltose:phosphate 1-beta-D-glucosyltransferase, EC 2.4.1.8
   Phosphate + Maltose <-> D-Glucose + beta-D-Glucose 1-phosphate  (cytosol)
   Genes: 1381119_._3_._peg_._1278 or 1381119_._3_._peg_._1279

3. alpha,alpha-Trehalose-6-phosphate phosphoglucohydrolase, EC 3.2.1.122, 3.2.1.93
   H2O + Trehalose 6-phosphate <-> D-Glucose + D-glucose-6-phosphate  (cytosol)
   Genes: 1381119_._3_._peg_._553 or 1381119_._3_._peg_._554 or 1381119_._3_._peg_._555

4. Maltodextrin glucosidase (maltotriose), EC 2.4.1.8, 3.2.1.20
   H2O + Amylotriose <-> D-Glucose + Maltose  (cytosol)
   Genes: 1381119_._3_._peg_._1281 or 1381119_._3_._peg_._1282

5. maltose glucohydrolase, EC 3.2.1.20
   H2O + Maltose -> 2 D-Glucose  (cytosol)
   Genes: (1381119_._3_._peg_._1281 or 1381119_._3_._peg_._1282) or 1381119_._3_._peg_._911

6. beta-D-Glucose 1-phosphate 1,6-phosphomutase, EC 5.4.2.6
   beta-D-Glucose 1-phosphate <-> beta-D-Glucose 6-phosphate  (cytosol)
   Genes: 1381119_._3_._peg_._1277 or 1381119_._3_._peg_._1277

7. Maltose-6'-phosphate 6-phosphoglucohydrolase, EC 3.2.1.122
   H2O + maltose-6-phosphate -> D-Glucose + D-glucose-6-phosphate  (cytosol)
   Genes: 1381119_._3_._peg_._928

8. sucrose:phosphate alpha-D-glucosyltransferase, EC 2.4.1.7
   Phosphate + Sucrose <-> D-Fructose + Glucose-1-phosphate  (cytosol)
   Genes: 1381119_._3_._peg_._1984 or 1381119_._3_._peg_._1985

9. 3-phospho-D-glyceroyl-phosphate:alpha-D-glucose-1-phosphate 6-phosphotransferase, EC 2.7.1.106
   H+ + Glucose-1-phosphate + 1,3-Bisphospho-D-glycerate <-> 3-Phosphoglycerate + alpha-D-glucose-1,6-biphosphate  (cytosol)
   Genes: 1381119_._3_._peg_._1605

Genes: 1381119_._3_._peg_._1281, 1381119_._3_._peg_._1282, 1381119_._3_._peg_._911, 1381119_._3_._peg_._1278, 1381119_._3_._peg_._1279, 1381119_._3_._peg_._1605, 1381119_._3_._peg_._1277, 1381119_._3_._peg_._553, 1381119_._3_._peg_._554, 1381119_._3_._peg_._555, 1381119_._3_._peg_._928, 1381119_._3_._peg_._1984, 1381119_._3_._peg_._1985